acetylene degradation in an organism or community that the file does not name
Subsystem of HS (PaulineGHG/aucomana), a genome-scale metabolic model of an organism or community that the file does not name. It holds 4 reactions and 19 genes.

reaction | equation | compartment | EC | gene rule | PMID
propionate kinase | ATP + acetate ⇌ ADP + acetyl phosphate | cytosol | - | (CP000802_1_3302) or (CP000802_1_2435) or (CP000802_1_1935) | -
phosphate acetyltransferase | phosphate + acetyl-CoA ⇌ acetyl phosphate + coenzyme A | cytosol | - | (CP000802_1_2576) or (CP000802_1_2436) or (CP000802_1_2581) or (CP000802_1_2680) | -
S-(hydroxymethyl)glutathione dehydrogenase/class III alcohol dehydrogenase | ethanol + NAD+ ⇌ acetaldehyde + NADH + H+ | cytosol | - | (CP000802_1_2935) or (CP000802_1_4107) or (CP000802_1_0390) or (CP000802_1_3445) or (CP000802_1_1343) or (CP000802_1_1556) or (CP000802_1_2571) or (CP000802_1_3797) or (CP000802_1_0421) or (CP000802_1_0650) | -
acetaldehyde dehydrogenase | acetaldehyde + coenzyme A + NAD+ ⇌ acetyl-CoA + NADH + H+ | cytosol | - | (CP000802_1_2573) or (CP000802_1_1343) or (CP000802_1_0415) | -

Genes: CP000802_1_2573, CP000802_1_1343, CP000802_1_0415, CP000802_1_3302, CP000802_1_2435, CP000802_1_1935, CP000802_1_2935, CP000802_1_4107, CP000802_1_0390, CP000802_1_3445, CP000802_1_1556, CP000802_1_2571, CP000802_1_3797, CP000802_1_0421, CP000802_1_0650, CP000802_1_2576, CP000802_1_2436, CP000802_1_2581, CP000802_1_2680